A KEGG organism pathway
Organism: Chryseobacterium sp. C-71 (Prokaryotes > Bacteria > Bacteroidota > Chryseobacterium)
Projected from a reference pathway through KEGG orthologs, so not all of it need apply to this organism.

## Reactions
Chloroacetaldehyde => Chloroacetic acid. Chloroacetaldehyde + NAD+ + H2O <=> Chloroacetic acid + NADH + H+ (R05286, EC 1.2.1.3). Catalysed by aldehyde dehydrogenase (NAD+): LNP04_03220, LNP04_05540.
trans-3-Chloroallyl aldehyde => trans-3-Chloroacrylic acid. trans-3-Chloroallyl aldehyde + H2O <=> trans-3-Chloroacrylic acid + 2 H+ (R05237, EC 1.2.1.3). Catalysed by aldehyde dehydrogenase (NAD+): LNP04_03220, LNP04_05540.
cis-3-Chloroallyl aldehyde => cis-3-Chloroacrylic acid. cis-3-Chloroallyl aldehyde + H2O <=> cis-3-Chloroacrylic acid + 2 H+ (R05238, EC 1.2.1.3). Catalysed by aldehyde dehydrogenase (NAD+): LNP04_03220, LNP04_05540.

This pathway is Chloroalkane and chloroalkene degradation - Chryseobacterium sp. C-71.
KEGG pathway ctur00625
Class: Metabolism > Xenobiotics biodegradation and metabolism
